Reactions with no subsystem in Intestinimonas butyriciproducens (part 3 of 3)
Subsystem of Intestinimonas_butyriciproducens_ER1_SEED_model (LuisSoares/MMinte), a genome-scale metabolic model of Intestinimonas butyriciproducens. It holds 368 reactions and 242 genes.

- 2 H+ + phosphatidylserine didodecanoyl ⇌ CO2 + phosphatidylethanolamine didodecanoyl in the cytosol_0. Phosphatidylserine decarboxylase (n-C12:0) (EC 4.1.1.65), encoded by fig|1297617.3.peg.2391.
- Malonyl-acyl-carrierprotein- + 6-methyl-heptanoyl-ACP → CO2 + ACP + 8-methyl-3-oxo-nonanoyl-ACP in the cytosol_0. 6-methyl-heptanoyl-ACP:malonyl-[acyl-carrier-protein] C-acyltransferase (decarboxylating) (EC 2.3.1.0), encoded by fig|1297617.3.peg.2352 and fig|1297617.3.peg.2348.
- NADPH + H+ + 8-methyl-3-oxo-nonanoyl-ACP ⇌ NADP + 8-methyl-3-hydroxy-nonanoyl-ACP in the cytosol_0. 8-methyl-3-oxo-nonanoyl-ACP:NADP+ oxidoreductase (EC 1.1.1.0), encoded by fig|1297617.3.peg.2349 or fig|1297617.3.peg.1030 or fig|1297617.3.peg.2323 or fig|1297617.3.peg.3021 or fig|1297617.3.peg.2784 or fig|1297617.3.peg.3476.
- CO2 + Acetyl-CoA + H+ + Reducedferredoxin ⇌ CoA + Pyruvate + Oxidizedferredoxin in the cytosol_0. pyruvate ferredoxin oxidoreductase (EC 1.2.7.1), encoded by fig|1297617.3.peg.2613 or fig|1297617.3.peg.2616 or fig|1297617.3.peg.2615 or fig|1297617.3.peg.2614 or fig|1297617.3.peg.2601.
- H2O + L-Serine O-sulfate ⇌ NH3 + Pyruvate + Sulfate + H+ in the cytosol_0. L-Serine-O-sulfate ammonia-lyase (pyruvate-forming) (EC 4.3.1.10), encoded by fig|1297617.3.peg.101.
- TPP + ALCTT ⇌ Pyruvate + 2-Hydroxyethyl-ThPP in the cytosol_0. 2-Acetolactate pyruvate-lyase (carboxylating) (EC 2.2.1.6), encoded by fig|1297617.3.peg.1418 and fig|1297617.3.peg.1419.
- 2-Oxobutyrate + 2-Hydroxyethyl-ThPP ⇌ TPP + 2-Aceto-2-hydroxybutanoate in the cytosol_0. (S)-2-Aceto-2-hydroxybutanoate pyruvate-lyase (carboxylating) (EC 2.2.1.6), encoded by fig|1297617.3.peg.1418 and fig|1297617.3.peg.1419.
- H2O + H+ + Biuret ⇌ CO2 + NH3 + Urea in the cytosol_0. Biuret amidohydrolase (EC 3.5.1.84), encoded by fig|1297617.3.peg.614 or fig|1297617.3.peg.3330.
- D-Ribose ⇌ D-Ribulose in the cytosol_0. D ribose aldose ketose isomerase (EC 5.3.1.20), encoded by fig|1297617.3.peg.3218.
- ATP + NH3 + Undecaprenyl-diphospho-N-acetylmuramoyl-(N-acetylglucosamine)-L-alanyl-D-glutamyl-L-lysyl-D-alanyl-D-alanine → ADP + Phosphate + H+ + Undecaprenyl-diphospho-N-acetylmuramoyl-(N-acetylglucosamine)-L-alanyl-D-glutaminyl-L-lysyl-D-alanyl-D-alanine in the cytosol_0. Undecaprenyl-diphospho-N-acetylmuramoyl-(N-acetylglucosamine)- (EC 6.3.1.2), encoded by fig|1297617.3.peg.744.
- H+ + dATP + GMP ⇌ GDP + dADP in the cytosol_0. guanylate kinase (GMP:dATP), encoded by fig|1297617.3.peg.617.
- NAD + 5beta-Cholestane-3alpha,7alpha,26-triol ⇌ NADH + H+ + 3alpha,7alpha-Dihydroxy-5beta-cholestan-26-al in the cytosol_0. rxn03282 (EC 1.1.1.1), encoded by fig|1297617.3.peg.3290 or fig|1297617.3.peg.2650 or fig|1297617.3.peg.1269 or fig|1297617.3.peg.308.
- → RNA transcription in the cytosol_0. RNA transcription, encoded by unknown gene and fig|1297617.3.peg.348 and fig|1297617.3.peg.1567 and unknown gene and fig|1297617.3.peg.764 and unknown genes and fig|1297617.3.peg.2589 and fig|1297617.3.peg.2272 and unknown gene and fig|1297617.3.peg.1462 and fig|1297617.3.peg.2273 and fig|1297617.3.peg.22.
- UDP-glucose + 1,2-Diisotetradecanoyl-sn-glycerol ⇌ UDP + Monoglucosyl-1,2 diisotetradecanoylglycerol in the cytosol_0. isotetradecanoyl-UDP-glucosyltransferase (monoglucosyl), encoded by fig|1297617.3.peg.228.
- UDP-glucose + Monoglucosyl-1,2 diisotetradecanoylglycerol ⇌ UDP + Diglucosyl-1,2 diisotetradecanoylglycerol in the cytosol_0. isotetradecanoyl-UDP-glucosyltransferase (diglucosyl), encoded by fig|1297617.3.peg.228.
- H+ + Palmitoyl-ACP + 1-hexadecanoyl-sn-glycerol 3-phosphate → ACP + 1,2-dihexadecanoyl-sn-glycerol 3-phosphate in the cytosol_0. 1-hexadecanoyl-sn-glycerol 3-phosphate O-acyltransferase (n-C16:0) (EC 2.3.1.51), encoded by fig|1297617.3.peg.633.
- CTP + 1,2-dihexadecanoyl-sn-glycerol 3-phosphate ⇌ PPi + H+ + CDP-1,2-dihexadecanoylglycerol in the cytosol_0. CDP-diacylglycerol synthetase (n-C16:0) (EC 2.7.7.41), encoded by fig|1297617.3.peg.1169.
- L-Serine + CDP-1,2-dihexadecanoylglycerol → CMP + 2 H+ + phosphatidylserine dihexadecanoyl in the cytosol_0. Phosphatidylserine syntase (n-C16:0) (EC 2.7.8.8), encoded by fig|1297617.3.peg.2392.
- 2 H+ + phosphatidylserine dihexadecanoyl ⇌ CO2 + phosphatidylethanolamine dihexadecanoyl in the cytosol_0. Phosphatidylserine decarboxylase (n-C16:0) (EC 4.1.1.65), encoded by fig|1297617.3.peg.2391.
- H2O + 1-tetradec-7-enoyl-sn-glycerol 3-phosphate → 2 H+ + Glycerol-3-phosphate + tetradecenoate in the cytosol_0. Lysophospholipase L1 (2-acylglycerophosphotidate, n-C14:1) (periplasm) (EC 3.1.1.5), encoded by fig|1297617.3.peg.116.
- H2O + N-Methylhexanamide ⇌ Methanamine + Hexanoate in the cytosol_0. N-Methylhexanamide amidohydrolase (EC 3.5.1.39), encoded by fig|1297617.3.peg.2598.
- UDP-glucose + 1,2-Diacyl-3-O-(alpha-D-glucopyranosyl)-sn-glycerol ⇌ UDP + Glcalpha1->2Glcalpha1->3acyl2Gro in the cytosol_0. UDP glucose 1 2 diacyl 3 O alpha D glucopyranosyl sn glycerol 1 2 glucosyltransferase (EC 2.4.1.208), encoded by fig|1297617.3.peg.2866.
- alpha-D-Hexose 1-phosphate ⇌ alpha-D-Hexose 6-phosphate in the cytosol_0. alpha-D-Hexose 1-phosphate 1,6-phosphomutase (EC 5.4.2.2), encoded by fig|1297617.3.peg.2429.
- H2O + NAD + Aminoacetaldehyde → NADH + Glycine + 2 H+ in the cytosol_0. aldehyde dehydrogenase (aminoacetaldehyde, NAD), encoded by fig|1297617.3.peg.2848 or fig|1297617.3.peg.3384.
- Acetyl-CoA + Maltose → CoA + Acetyl-maltose in the cytosol_0. Acetyl-CoA:maltose O-acetyltransferase (EC 2.3.1.79), encoded by fig|1297617.3.peg.876 or fig|1297617.3.peg.1249.
- H2O + Ala-Leu → L-Alanine + L-Leucine in the cytosol_0. aminopeptidase (EC 3.4.13.18), encoded by (fig|1297617.3.peg.771 or fig|1297617.3.peg.1698) or fig|1297617.3.peg.2909 or (fig|1297617.3.peg.2711 or fig|1297617.3.peg.1834).
- NAD + Secondary alcohol ⇌ NADH + H+ + Ketone in the cytosol_0. Secondary_alcohol:NAD+ oxidoreductase (EC 1.1.1.1), encoded by fig|1297617.3.peg.3290 or fig|1297617.3.peg.2650 or fig|1297617.3.peg.1269 or fig|1297617.3.peg.308.
- ATP + CoA + fa12 → PPi + AMP + fa12coa in the cytosol_0. FACOAL170(anteiso) (EC 6.2.1.3), encoded by fig|1297617.3.peg.199.
- → Protein biosynthesis in the cytosol_0. Protein biosynthesis, encoded by fig|1297617.3.peg.1453 and fig|1297617.3.peg.777 and fig|1297617.3.peg.776 and fig|1297617.3.peg.781 and fig|1297617.3.peg.791 and fig|1297617.3.peg.3391 and fig|1297617.3.peg.1479 and fig|1297617.3.peg.779 and fig|1297617.3.peg.789 and fig|1297617.3.peg.790 and fig|1297617.3.peg.341 and fig|1297617.3.peg.1257 and fig|1297617.3.peg.2227 and fig|1297617.3.peg.692 and fig|1297617.3.peg.664 and fig|1297617.3.peg.3344 and fig|1297617.3.peg.3272 and fig|1297617.3.peg.785 and fig|1297617.3.peg.2281 and fig|1297617.3.peg.1164 and fig|1297617.3.peg.1828 and fig|1297617.3.peg.766 and fig|1297617.3.peg.665 and (fig|1297617.3.peg.1329 or fig|1297617.3.peg.739 or fig|1297617.3.peg.1331) and fig|1297617.3.peg.546 and fig|1297617.3.peg.2743 and fig|1297617.3.peg.774 and fig|1297617.3.peg.613 and (fig|1297617.3.peg.1559 or fig|1297617.3.peg.737) and fig|1297617.3.peg.1894 and fig|1297617.3.peg.788 and fig|1297617.3.peg.1568 and fig|1297617.3.peg.1895 and fig|1297617.3.peg.3547 and fig|1297617.3.peg.513 and fig|1297617.3.peg.3470 and fig|1297617.3.peg.3471 and fig|1297617.3.peg.1195 and fig|1297617.3.peg.1551 and fig|1297617.3.peg.767 and fig|1297617.3.peg.792 and unknown genes and fig|1297617.3.peg.3389 and fig|1297617.3.peg.784 and fig|1297617.3.peg.783 and fig|1297617.3.peg.2965 and fig|1297617.3.peg.3271 and fig|1297617.3.peg.2972 and fig|1297617.3.peg.787 and fig|1297617.3.peg.782 and fig|1297617.3.peg.778 and fig|1297617.3.peg.740 and fig|1297617.3.peg.775 and fig|1297617.3.peg.1558 and fig|1297617.3.peg.241 and fig|1297617.3.peg.691 and fig|1297617.3.peg.1805 and fig|1297617.3.peg.738 and fig|1297617.3.peg.3548 and fig|1297617.3.peg.780 and fig|1297617.3.peg.2553 and fig|1297617.3.peg.793 and fig|1297617.3.peg.786 and fig|1297617.3.peg.1584 and unknown gene and fig|1297617.3.peg.765 and fig|1297617.3.peg.2745 and fig|1297617.3.peg.3546 and fig|1297617.3.peg.476 and fig|1297617.3.peg.794 and fig|1297617.3.peg.1202 and fig|1297617.3.peg.768 and fig|1297617.3.peg.3552 and fig|1297617.3.peg.1111 and fig|1297617.3.peg.763 and fig|1297617.3.peg.3346.
- H2O + NAD + Glyoxalate ⇌ NADH + 2 H+ + Oxalate in the cytosol_0. aldehyde dehydrogenase (glyoxylate, NAD), encoded by fig|1297617.3.peg.2848 or fig|1297617.3.peg.3384.
- H+ + Tetradecenoyl-ACP + 1-tetradec-7-enoyl-sn-glycerol 3-phosphate → ACP + 1,2-ditetradec-7-enoyl-sn-glycerol 3-phosphate in the cytosol_0. 1-tetradec-7-enoyl-sn-glycerol 3-phosphate O-acyltransferase (n-C14:1) (EC 2.3.1.51), encoded by fig|1297617.3.peg.633.
- CTP + 1,2-ditetradec-7-enoyl-sn-glycerol 3-phosphate ⇌ PPi + H+ + CDP-1,2-ditetradec-7-enoylglycerol in the cytosol_0. CDP-diacylglycerol synthetase (n-C14:1) (EC 2.7.7.41), encoded by fig|1297617.3.peg.1169.
- L-Serine + CDP-1,2-ditetradec-7-enoylglycerol → CMP + 2 H+ + phosphatidylserine ditetradec-7-enoyl in the cytosol_0. Phosphatidylserine syntase (n-C14:1) (EC 2.7.8.8), encoded by fig|1297617.3.peg.2392.
- 2 H+ + phosphatidylserine ditetradec-7-enoyl ⇌ CO2 + phosphatidylethanolamine ditetradec-7-enoyl in the cytosol_0. Phosphatidylserine decarboxylase (n-C14:1) (EC 4.1.1.65), encoded by fig|1297617.3.peg.2391.
- Malonyl-acyl-carrierprotein- + 12-methyl-tridecanoyl-ACP → CO2 + ACP + 14-methyl-3-oxo-pentadecanoyl-ACP in the cytosol_0. 12-methyl-tridecanoyl-ACP:malonyl-[acyl-carrier-protein] C-acyltransferase (decarboxylating) (EC 2.3.1.0), encoded by fig|1297617.3.peg.2352 and fig|1297617.3.peg.2348.
- NADPH + H+ + 14-methyl-3-oxo-pentadecanoyl-ACP ⇌ NADP + 14-methyl-3-hydroxy-pentadecanoyl-ACP in the cytosol_0. 14-methyl-3-oxo-pentadecanoyl-ACP:NADP+ oxidoreductase (EC 1.1.1.0), encoded by fig|1297617.3.peg.2349 or fig|1297617.3.peg.1030 or fig|1297617.3.peg.2323 or fig|1297617.3.peg.3021 or fig|1297617.3.peg.2784 or fig|1297617.3.peg.3476.
- H2O + 2-Acyl-sn-glycero-3-phosphoglycerol tetradec-7-enoyl → H+ + Glycerophosphoglycerol + tetradecenoate in the cytosol_0. Lysophospholipase L2 (2-acylglycerophosphoglycerol, n-C14:1) (EC 3.1.1.5), encoded by fig|1297617.3.peg.116.
- H2O + H+ + Sepiapterin ⇌ NH3 + Xanthopterin-B2 in the cytosol_0. Sepiapterin aminohydrolase (EC 3.5.4.24), encoded by fig|1297617.3.peg.902.
- UDP-glucosamine ⇌ UDP-galactosamine in the cytosol_0. UDPglucosamine 4-epimerase (EC 5.1.3.16), encoded by fig|1297617.3.peg.2857 or fig|1297617.3.peg.956.
- H+ + Octadecenoyl-ACP + 1-octadec-11-enoyl-sn-glycerol 3-phosphate → ACP + 1,2-dioctadec-11-enoyl-sn-glycerol 3-phosphate in the cytosol_0. 1-octadec-7-enoyl-sn-glycerol 3-phosphate O-acyltransferase (n-C18:1) (EC 2.3.1.51), encoded by fig|1297617.3.peg.633.
- CTP + 1,2-dioctadec-11-enoyl-sn-glycerol 3-phosphate ⇌ PPi + H+ + CDP-1,2-dioctadec-11-enoylglycerol in the cytosol_0. CDP-diacylglycerol synthetase (n-C18:1) (EC 2.7.7.41), encoded by fig|1297617.3.peg.1169.
- L-Serine + CDP-1,2-dioctadec-11-enoylglycerol → CMP + 2 H+ + phosphatidylserine dioctadec-11-enoyl in the cytosol_0. Phosphatidylserine syntase (n-C18:1) (EC 2.7.8.8), encoded by fig|1297617.3.peg.2392.
- 2 H+ + phosphatidylserine dioctadec-11-enoyl ⇌ CO2 + phosphatidylethanolamine dioctadec-11-enoyl in the cytosol_0. Phosphatidylserine decarboxylase (n-C18:1) (EC 4.1.1.65), encoded by fig|1297617.3.peg.2391.
- ALCTT ⇌ 2-Oxo-3-hydroxyisovalerate in the cytosol_0. 2-Acetolactate methylmutase (EC 5.4.99.3), encoded by fig|1297617.3.peg.1420.
- ATP + Phycite ⇌ ADP + D-Erythritol 4-phosphate in the cytosol_0. ATP:erythritol 4-phosphotransferase (EC 2.7.1.27), encoded by fig|1297617.3.peg.3640.
- hexadecanoyl-acp + Malonyl-acyl-carrierprotein- → CO2 + ACP + 3-Oxooctodecanoyl-ACP in the cytosol_0. 3-Oxooctodecanoyl-ACP:malonyl-[acyl-carrier-protein] C-acyltransferase (decarboxylating) (EC 2.3.1.0), encoded by fig|1297617.3.peg.2352 and fig|1297617.3.peg.2348.
- NADPH + H+ + 3-Oxooctodecanoyl-ACP ⇌ NADP + 3-Hydroxyoctodecanoyl-ACP in the cytosol_0. 3-Hydroxyoctodecanoyl-ACP:NADP+ oxidoreductase (EC 1.1.1.0), encoded by fig|1297617.3.peg.2349 or fig|1297617.3.peg.1030 or fig|1297617.3.peg.2323 or fig|1297617.3.peg.3021 or fig|1297617.3.peg.2784 or fig|1297617.3.peg.3476.
- H2O + 5-Hydroxyisourate → CO2 + H+ + (R)-Allantoin in the cytosol_0. rxn04132, encoded by unknown gene.
- dATP + Depurinated DNA ⇌ Deoxyribose triphosphate + DNA adenine in the cytosol_0. dATP:depurinated-DNA purinetransferase (EC 2.6.99.1), encoded by fig|1297617.3.peg.2311.
- dGTP + Depurinated DNA ⇌ Deoxyribose triphosphate + DNA containing guanine in the cytosol_0. dGTP:depurinated-DNA purine transferase (EC 2.6.99.1), encoded by fig|1297617.3.peg.2311.
- H2O + 2-Acyl-sn-glycero-3-phosphoethanolamine tetradec-7-enoyl → H+ + Glycerophosphoethanolamine + tetradecenoate in the cytosol_0. Lysophospholipase L2 (2-acylglycerophosphoethanolamine, n-C14:1) (EC 3.1.1.5), encoded by fig|1297617.3.peg.116.
- H2O + Maleimide ⇌ H+ + Maleamate in the cytosol_0. cyclic-imide amidohydrolase (decyclicizing) (EC 3.5.2.16), encoded by fig|1297617.3.peg.1529.
- H2O2 + Methanol ⇌ 2 H2O + Formaldehyde in the cytosol_0. methanol hydrogen peroxide oxidoreductase (EC 1.11.1.21, 1.11.1.6, 1.11.1.7), encoded by fig|1297617.3.peg.3199.
- NAD + Formaldehyde + Mycothiol ⇌ NADH + H+ + S-Formylmycothiol in the cytosol_0. formaldehyde:NAD+ oxidoreductase (mycothiol-formylating) (EC 1.2.1.-, 1.2.1.66), encoded by fig|1297617.3.peg.552.
- 2-Dehydropantoate ⇌ Formaldehyde + 3-Methyl-2-oxobutanoate in the cytosol_0. 2 dehydropantoate formaldehyde lyase 3 methyl 2 oxobutanoate forming (EC 2.1.2.11, 4.1.2.12), encoded by fig|1297617.3.peg.3534.
- ATP + Protein histidine ⇌ ADP + H+ + Protein N-pros-phosphohistidine in the cytosol_0. ATP:protein-L-histidine N(pi)-phosphotransferase (EC 2.7.13.1), encoded by fig|1297617.3.peg.3499.
- ATP + CoA + fa1 → PPi + AMP + fa1coa in the cytosol_0. FACOAL140(ISO) (EC 6.2.1.3), encoded by fig|1297617.3.peg.199.
- H+ + Hexadecenoyl-ACP + 1-hexadec-9-enoyl-sn-glycerol 3-phosphate → ACP + 1,2-dihexadec-9-enoyl-sn-glycerol 3-phosphate in the cytosol_0. 1-hexadec-7-enoyl-sn-glycerol 3-phosphate O-acyltransferase (n-C16:1) (EC 2.3.1.51), encoded by fig|1297617.3.peg.633.
- CTP + 1,2-dihexadec-9-enoyl-sn-glycerol 3-phosphate ⇌ PPi + H+ + CDP-1,2-dihexadec-9-enoylglycerol in the cytosol_0. CDP-diacylglycerol synthetase (n-C16:1) (EC 2.7.7.41), encoded by fig|1297617.3.peg.1169.
- L-Serine + CDP-1,2-dihexadec-9-enoylglycerol → CMP + 2 H+ + phosphatidylserine dihexadec-9-enoyl in the cytosol_0. Phosphatidylserine syntase (n-C16:1) (EC 2.7.8.8), encoded by fig|1297617.3.peg.2392.
- 2 H+ + phosphatidylserine dihexadec-9-enoyl ⇌ CO2 + phosphatidylethanolamine dihexadec-9enoyl in the cytosol_0. Phosphatidylserine decarboxylase (n-C16:1) (EC 4.1.1.65), encoded by fig|1297617.3.peg.2391.
- CMP-N-acetylneuraminate + GM2 ⇌ CMP + H+ + GD2 in the cytosol_0. rxn06750 (EC 2.4.99.8), encoded by fig|1297617.3.peg.537.
- H+ + Benzylpenicilloic acid ⇌ H2O + Penicillin G in the cytosol_0. rxn11599 (EC 3.5.2.6), encoded by fig|1297617.3.peg.3591.
- Isopentenyldiphosphate + pendp → PPi + H+ + all-trans-Hexaprenyl diphosphate in the cytosol_0. PPTT (EC 2.5.1.-, 2.5.1.33), encoded by fig|1297617.3.peg.1749.
- Isopentenyldiphosphate + all-trans-Hexaprenyl diphosphate → PPi + H+ + all-trans-Heptaprenyl diphosphate in the cytosol_0. trans-hexaprenyltranstransferase (EC 2.5.1.-, 2.5.1.30), encoded by unknown gene and fig|1297617.3.peg.1749.
- Isopentenyldiphosphate + all-trans-Heptaprenyl diphosphate → H+ + Farnesylfarnesylgeraniol + PPi in the cytosol_0. rxn12008 (EC 2.5.1.-), encoded by unknown gene.
- Protein serine ⇌ [Protein]-D-serine in the cytosol_0. [Protein]-L-serine epimerase (EC 5.1.1.16), encoded by fig|1297617.3.peg.478.
- ATP + CoA + fa11 → PPi + AMP + fa11coa in the cytosol_0. FACOAL170(ISO) (EC 6.2.1.3), encoded by fig|1297617.3.peg.199.
- ATP + DPG ⇌ ADP + Phosphate + H+ + cDPG in the cytosol_0. cyclic 2,3-diphosphoglycerate synthase (EC 4.6.1.-), encoded by fig|1297617.3.peg.628.
- CMP-N-acetylneuraminate + alpha-N-Acetylneuraminyl-2,3-beta-D-galactosyl-R ⇌ CMP + H+ + alpha-N-Acetylneuraminyl-2,8-alpha-N-acetylneuraminyl-2,3-beta-D- galactosyl-R in the cytosol_0. CMP N acetylneuraminate alpha N acetylneuraminyl 2 3 beta D galactoside alpha 2 8 N acetylneuraminyltransferase (EC 2.4.99.8), encoded by fig|1297617.3.peg.537.
- H2O + H+ + L-2-Lysophosphatidylethanolamine → Glycerophosphoethanolamine + ocdca in the cytosol_0. Lysophospholipase L1 (2-acylglycerophosphoethanolamine, n-C18:0) (periplasm) (EC 3.1.1.5), encoded by fig|1297617.3.peg.116.
- D-glucose-6-phosphate ⇌ D-fructose-6-phosphate in the cytosol_0. D glucose 6 phosphate aldose ketose isomerase (EC 5.3.1.9), encoded by fig|1297617.3.peg.1.
- ADP + D-fructose-6-phosphate ⇌ AMP + 2 H+ + D-fructose-1,6-bisphosphate in the cytosol_0. ADP:D-fructose-6-phosphate 1-phosphotransferase (EC 2.7.1.146), encoded by fig|1297617.3.peg.3014 or fig|1297617.3.peg.2871.
- ATP + D-Fructose ⇌ ADP + H+ + D-fructose-6-phosphate in the cytosol_0. ATP:D-fructose 6-phosphotransferase (EC 2.7.1.1, 2.7.1.4), encoded by fig|1297617.3.peg.2897.
- H2O + D-Fructose 2,6-bisphosphate ⇌ Phosphate + 2 H+ + D-fructose-6-phosphate in the cytosol_0. beta D fructose 2 6 bisphosphate 2 phosphohydrolase (EC 3.1.3.46), encoded by fig|1297617.3.peg.2229 or fig|1297617.3.peg.2230 or fig|1297617.3.peg.742.
- UDP-glucose + 1,2-Diisohexadecanoyl-sn-glycerol ⇌ UDP + Monoglucosyl-1,2 diisohexadecanoylglycerol in the cytosol_0. isohexadecanoyl-UDP-glucosyltransferase (monoglucosyl), encoded by fig|1297617.3.peg.228.
- UDP-glucose + Monoglucosyl-1,2 diisohexadecanoylglycerol ⇌ UDP + Diglucosyl-1,2 diisohexadecanoylglycerol in the cytosol_0. isohexadecanoyl-UDP-glucosyltransferase (diglucosyl), encoded by fig|1297617.3.peg.228.
- H2O + S-Methyl-3-phospho-1-thio-D-glycerate ⇌ Phosphate + H+ + S-Methyl-1-thio-D-glycerate in the cytosol_0. S-Methyl-3-phospho-1-thio-D-glycerate phosphohydrolase (EC 3.1.3.14), encoded by fig|1297617.3.peg.1259 or fig|1297617.3.peg.596.
- UDP-glucose + 1,2-Diacyl-sn-glycerol dihexadecanoyl ⇌ UDP + Monoglucosyl-1,2 dipalmitoylglycerol in the cytosol_0. palmitoyl-UDP-glucosyltransferase (monoglucosyl), encoded by fig|1297617.3.peg.228.
- UDP-glucose + Monoglucosyl-1,2 dipalmitoylglycerol ⇌ UDP + Diglucosyl-1,2 dipalmitoylglycerol in the cytosol_0. palmitoyl-UDP-glucosyltransferase (diglucosyl), encoded by fig|1297617.3.peg.228.
- 3-Lysolecithin ⇌ 2-Lysolecithin in the cytosol_0. Lysolecithin 2,3-acylmutase (EC 5.4.1.1), encoded by fig|1297617.3.peg.2186 or fig|1297617.3.peg.565.
- ATP + CoA + fa3 → PPi + AMP + fa3coa in the cytosol_0. FACOAL150(ISO) (EC 6.2.1.3), encoded by fig|1297617.3.peg.199.
- NADP + CoA + GSH ⇌ NADPH + CoA-glutathione in the cytosol_0. CoA glutathione NADP oxidoreductase disulfide forming (EC 1.8.1.10), encoded by fig|1297617.3.peg.2532.
- NAD + 3-Hydroxyisobutyrate ⇌ NADH + H+ + 3-Oxo-2-methylpropanoate in the cytosol_0. 3-Hydroxy-2-methylpropanoate:NAD+ oxidoreductase (EC 1.1.1.31), encoded by fig|1297617.3.peg.2842 or fig|1297617.3.peg.2515 or fig|1297617.3.peg.2902.
- H2O + Amide ⇌ NH3 + Carboxylic acid in the cytosol_0. rxn07056 (EC 3.5.1.1, 3.5.1.12, 3.5.1.19), encoded by (fig|1297617.3.peg.1502 or fig|1297617.3.peg.3311) or fig|1297617.3.peg.2514.
- NAD + Dihydrolipoamide ⇌ NADH + H+ + Lipoamide in the cytosol_0. Dihydrolipoamide:NAD+ oxidoreductase (EC 1.8.1.4), encoded by fig|1297617.3.peg.1795.
- H2O + 2-tetradec-7-enoyl-sn-glycerol 3-phosphate → 2 H+ + Glycerol-3-phosphate + tetradecenoate in the cytosol_0. Lysophospholipase L2 (2-acylglycerophosphotidate, n-C14:1) (EC 3.1.1.5), encoded by fig|1297617.3.peg.116.
- Pseudotropine + Acyl-CoA ⇌ CoA + H+ + O-Acylpseudotropine in the cytosol_0. acyl-CoA:pseudotropine O-acyltransferase (EC 2.3.1.186), encoded by fig|1297617.3.peg.2442.
- H2O + Biotin amide ⇌ NH3 + BIOT in the cytosol_0. Biotin-amide amidohydrolase (EC 3.5.1.12), encoded by fig|1297617.3.peg.1502 or fig|1297617.3.peg.3311.
- ATP + NH3 + Undecaprenyl-diphospho-N-acetylmuramoyl--N-acetylglucosamine-L-ala-D-glu-meso-2-6-diaminopimeloyl-D-ala-D-ala → ADP + Phosphate + H+ + Undecaprenyl-diphospho-N-acetylmuramoyl-(N-acetylglucosamine)-L-alanyl-D-glutaminyl-meso-2,6-diaminopimeloyl-D-alanyl-D-alanine in the cytosol_0. Undecaprenyl-diphospho-N-acetylmuramoyl-(N-acetylglucosamine)- (EC 6.3.1.2), encoded by fig|1297617.3.peg.744.
- AMP + Triphosphate ⇌ ADP + PPi in the cytosol_0. adenylate kinase (Inorganic triphosphate), encoded by fig|1297617.3.peg.772.
- H2O + 5-Hydroxyisourate → CO2 + H+ + Allantoin in the cytosol_0. rxn04133, encoded by unknown gene.
- UDP-glucose + 1,2-Diisopentadecanoyl-sn-glycerol ⇌ UDP + Monoglucosyl-1,2 diisopentadecanoylglycerol in the cytosol_0. isopentadecanoyl-UDP-glucosyltransferase (monoglucosyl), encoded by fig|1297617.3.peg.228.
- UDP-glucose + Monoglucosyl-1,2 diisopentadecanoylglycerol ⇌ UDP + Diglucosyl-1,2 diisopentadecanoylglycerol in the cytosol_0. isopentadecanoyl-UDP-glucosyltransferase (diglucosyl), encoded by fig|1297617.3.peg.228.
- Malonyl-acyl-carrierprotein- + 8-methyl-nonanoyl-ACP → CO2 + ACP + 10-methyl-3-oxo-undecanoyl-ACP in the cytosol_0. 8-methyl-nonanoyl-ACP:malonyl-[acyl-carrier-protein] C-acyltransferase (decarboxylating) (EC 2.3.1.0), encoded by fig|1297617.3.peg.2352 and fig|1297617.3.peg.2348.
- NADPH + H+ + 10-methyl-3-oxo-undecanoyl-ACP ⇌ NADP + 10-methyl-3-hydroxy-undecanoyl-ACP in the cytosol_0. 10-methyl-3-oxo-undecanoyl-ACP:NADP+ oxidoreductase (EC 1.1.1.0), encoded by fig|1297617.3.peg.2349 or fig|1297617.3.peg.1030 or fig|1297617.3.peg.2323 or fig|1297617.3.peg.3021 or fig|1297617.3.peg.2784 or fig|1297617.3.peg.3476.
- UDP-glucose + 1,2-Diacyl-sn-glycerol ditetradecanoyl ⇌ UDP + Monoglucosyl-1,2 dimyristoylglycerol in the cytosol_0. myristoyl-UDP-glucosyltransferase (monoglucosyl), encoded by fig|1297617.3.peg.228.
- UDP-glucose + Monoglucosyl-1,2 dimyristoylglycerol ⇌ UDP + Diglucosyl-1,2 dimyristoylglycerol in the cytosol_0. myristoyl-UDP-glucosyltransferase (diglucosyl), encoded by fig|1297617.3.peg.228.
- H2O2 + trdrd → 2 H2O + trdox in the cytosol_0. hydrogen peroxide reductase (thioredoxin) (EC 1.11.1.-), encoded by fig|1297617.3.peg.3494.
- H2O + Cystathionine → NH3 + Pyruvate + Homocysteine in the cytosol_0. Cystathionine L-homocysteine-lyase (deaminating) (EC 4.4.1.8), encoded by fig|1297617.3.peg.2301.
- O2 + 2 Isobutyryl-CoA → 2 H2O + 2 Methacrylyl-CoA in the cytosol_0. 2-Methylpropanoyl-CoA:oxygen 2,3-oxidoreductase (EC 1.3.99.2), encoded by fig|1297617.3.peg.198 or fig|1297617.3.peg.1337 or fig|1297617.3.peg.717 or fig|1297617.3.peg.3024 or fig|1297617.3.peg.3058 or fig|1297617.3.peg.1088 or fig|1297617.3.peg.3608 or fig|1297617.3.peg.2853 or fig|1297617.3.peg.1336.
- CMP-N-acetylneuraminate + GM1 ⇌ CMP + H+ + GD1b in the cytosol_0. rxn06759 (EC 2.4.99.8), encoded by fig|1297617.3.peg.537.
- S-Alkyl-L-cysteine S-oxide ⇌ Dehydroalanine + Alkyl sulfenate in the cytosol_0. S-Alkyl-L-cysteine S-oxide alkyl-sulfenate-lyase (EC 4.4.1.4), encoded by fig|1297617.3.peg.2301.
- Palmitoyl-CoA + 1-hexadecanoyl-sn-glycerol 3-phosphate → CoA + 1,2-dihexadecanoyl-sn-glycerol 3-phosphate in the cytosol_0. palmitoyl-1-acylglycerol-3-phosphate O-acyltransferase (EC 2.3.1.51), encoded by fig|1297617.3.peg.633.
- Maltose + Maltohexaose ⇌ D-Glucose + Maltoheptaose in the cytosol_0. Amylomaltase (maltohexaose) (EC 2.4.1.25), encoded by fig|1297617.3.peg.980.
- 2 H+ + 2 Glucose-1-phosphate ⇌ D-Glucose + D-glucose-1,6-biphosphate in the cytosol_0. D-Glucose-1-phosphate:D-glucose-1-phosphate 6-phosphotransferase (EC 2.7.1.41), encoded by fig|1297617.3.peg.2435 or fig|1297617.3.peg.2618 or fig|1297617.3.peg.1769.
- D-Glucose ⇌ D-Fructose in the cytosol_0. D glucose aldose ketose isomerase (EC 5.3.1.5), encoded by fig|1297617.3.peg.1.
- Malonyl-acyl-carrierprotein- + 10-methyl-undecanoyl-ACP → CO2 + ACP + 12-methyl-3-oxo-tridecanoyl-ACP in the cytosol_0. 10-methyl-undecanoyl-ACP:malonyl-[acyl-carrier-protein] C-acyltransferase (decarboxylating) (EC 2.3.1.0), encoded by fig|1297617.3.peg.2352 and fig|1297617.3.peg.2348.
- NADPH + H+ + 12-methyl-3-oxo-tridecanoyl-ACP ⇌ NADP + 12-methyl-3-hydroxy-tridecanoyl-ACP in the cytosol_0. 12-methyl-3-oxo-tridecanoyl-ACP:NADP+ oxidoreductase (EC 1.1.1.0), encoded by fig|1297617.3.peg.2349 or fig|1297617.3.peg.1030 or fig|1297617.3.peg.2323 or fig|1297617.3.peg.3021 or fig|1297617.3.peg.2784 or fig|1297617.3.peg.3476.
- 2 2-Octaprenylphenol + O2 → 2 2-Octaprenyl-6-hydroxyphenol in the cytosol_0. 2-octaprenylphenol hydroxylase, encoded by unknown gene.
- 2 H+ + Adenosine 3-5-bisphosphate + Phosphopantetheine → H2O + CoA in the cytosol_0. acyl carrier protein synthase, mitochondrial, encoded by unknown gene.
- 2-Octaprenyl-6-methoxyphenol + O2 → H2O + 2-Octaprenyl-6-methoxy-1,4-benzoquinone in the cytosol_0. 2-octaprenyl-6-methoxyphenol hydroxylase, encoded by unknown gene.
- N-Acetyl-beta-D-mannosaminyl-1,4-N-acetyl-D- glucosaminyldiphosphoundecaprenol + 45 CDPglycerol → 45 H+ + 45 CMP + Prenol-45n teichoic acid in the cytosol_0. CDP-glycerol:poly(glycerophosphate) glycerophosphotransferase (EC 2.7.8.12), encoded by unknown gene.
- 45 UDP-glucose + Prenol-45n teichoic acid → Prenol-45n teichoic acid-glucose substituted + 45 UDP in the cytosol_0. Poly(glycerol-phosphate) alpha-glucosyltransferase (EC 2.4.1.52), encoded by unknown gene.
- Prenol-45n teichoic acid + 45 D-Alanine + 45 ATP → 90 H+ + Prenol-45n teichoic acid-alanine substituted + 45 PPi + 45 AMP in the cytosol_0. D-alanine-poly(phosphoribitol) ligase (EC 6.1.1.13), encoded by unknown gene.
- 2-Demethylmenaquinol 8 + Fumarate → Succinate + 2-Demethylmenaquinone 8 in the cytosol_0. fumarate reductase (EC 1.3.99.1), encoded by unknown gene.
- S-Adenosyl-L-methionine + 2-Demethylmenaquinone 8 → H+ + S-Adenosyl-homocysteine + Menaquinone 8 in the cytosol_0. S-adenosylmethione:2-demethylmenaquinone methyltransferase, encoded by unknown gene.
- S-Adenosyl-L-methionine + Phospholipid olefinic fatty acid ⇌ S-Adenosyl-homocysteine + H+ + Phospholipid methylene fatty acid in the cytosol_0. S Adenosyl L methionine unsaturated phospholipid methyltransferase methenylating (EC 2.1.1.16), encoded by fig|1297617.3.peg.2886 or fig|1297617.3.peg.2880.
- Isochorismate + 4-Oxobutanoate → SHCHC + Pyruvate in the cytosol_0. 2-succinyl-6-hydroxy-2,4-cyclohexadiene-1-carboxylate synthase, encoded by unknown gene.
- H2CO3 + AIR + ATP → H+ + Phosphate + ADP + 5'-Phosphoribosyl-4-carboxy-5-aminoimidazole in the cytosol_0. NCAIR synthetase and NCAIR mutase, encoded by unknown gene.
- Citrate → Isocitrate in the cytosol_0. citrate hydroxymutase (EC 4.2.1.3), encoded by unknown gene.
- 15 H+ + Acetoacetyl-ACP + 7 Malonyl-acyl-carrierprotein- + 16 NADPH → 8 H2O + 7 ACP + 16 NADP + 7 CO2 + Octadecanoyl-ACP in the cytosol_0. Fatty acid biosynthesis n C18 0, encoded by unknown gene.
- 2 H+ + Octadecanoyl-ACP + 1-octadecanoyl-sn-glycerol 3-phosphate → ACP + 1,2-dioctadecanoyl-sn-glycerol 3-phosphate in the cytosol_0. 1-octadecanoyl-sn-glycerol 3-phosphate O-acyltransferase (n-C18:0) (EC 2.3.1.51), encoded by fig|1297617.3.peg.633.
- 30 UDP-glucose + H2O + 30 UDP-N-acetyl-D-galactosamine → tcam + 30 H+ + 30 UMP + 30 UDP in the cytosol_0. TECA4S, encoded by unknown gene.
- ATP + H2CO3 + Holo-[carboxylase] ⇌ ADP + Phosphate + H+ + Carboxybiotin-carboxyl-carrier protein in the cytosol_0. biotin-carboxyl-carrier-protein:carbon-dioxide ligase (ADP-forming) (EC 6.3.4.14), encoded by fig|1297617.3.peg.2356 and fig|1297617.3.peg.2355 and fig|1297617.3.peg.3361 and unknown gene.
- Acetyl-CoA + Carboxybiotin-carboxyl-carrier protein → Malonyl-CoA + Holo-[carboxylase] in the cytosol_0. Acetyl-CoA:carbon-dioxide ligase (ADP-forming) (EC 6.4.1.2), encoded by (fig|1297617.3.peg.2938 or fig|1297617.3.peg.2354) and (fig|1297617.3.peg.2938 or fig|1297617.3.peg.2353).
- 22 H+ + 8 Malonyl-CoA + 15 NADPH + Acetyl-CoA → 7 H2O + 15 NADP + 8 CO2 + octadecenoate + 9 CoA in the cytosol_0. b-ketoacyl synthetase (n-C18:1), encoded by unknown gene.
- ADPglucose + glycogen(n-1) ⇌ ADP + Glycogen in the cytosol_0. glycogen synthase (ADPGlc) (EC 2.4.1.21), encoded by fig|1297617.3.peg.2206.
- Phosphate + Glycogen ⇌ Glucose-1-phosphate + glycogen(n-1) in the cytosol_0. 1 4 alpha glucan branching enzyme, encoded by fig|1297617.3.peg.2204.
- Putrescine + S-Adenosyl-L-methionine → 5-Methylthioadenosine + Spermidine + CO2 in the cytosol_0. Spermidine synthase, encoded by unknown gene.
- 5-Methylthioadenosine + H+ + L-Homoserine → H2O + S-Adenosyl-L-methionine in the cytosol_0. S-Adenosyl-L-methionine hydrolase (EC 3.3.1.2), encoded by unknown gene.